AGORA2 Escherichia coli KTE89: Nitrogen metabolism
Organism: Escherichia coli KTE89
3 reactions and 3 genes.

1. NADH:hydroxylamine oxidoreductase
   H2O + NAD+ + Ammonium ⇌ 2 H+ + Hydroxylamine + NADH  (cytosol)
   Genes: WP_000458845.1 or A1W9_RS19695

2. nitric oxide dioxygenase, EC 1.14.12.17
   NADH + 2 Nitric oxide + 2 O2 → H+ + NAD+ + 2 Nitrate  (cytosol)
   Genes: 1182693.3.2543_88.peg

3. nitric oxide dioxygenase, EC 1.14.12.17
   NADPH + 2 Nitric oxide + 2 O2 → H+ + NADP+ + 2 Nitrate  (cytosol)
   Genes: 1182693.3.2543_88.peg

Genes: WP_000458845.1, A1W9_RS19695, 1182693.3.2543_88.peg